# Metabolic pathways - Amycolatopsis roodepoortensis (part 6 of 10)
KEGG pathway aroo01100
Organism: Amycolatopsis roodepoortensis (Prokaryotes > Bacteria > Actinomycetota > Amycolatopsis)
The steps and any description are KEGG's general ones. This genome's genes are matched to them by orthology.

[Grixazone biosynthesis, aspartate 4-semialdehyde => grixazone B (module M00905, partly present)]
Step 1: L-Aspartate 4-semialdehyde <=> 2-Amino-4,5-dihydroxy-6-oxo-7-(phosphooxy)heptanoate. 2-Amino-4,5-dihydroxy-6-oxo-7-(phosphooxy)heptanoate <=> Glycerone phosphate + L-Aspartate 4-semialdehyde (R10673, EC 4.1.2.56). Catalysed by 2-amino-4,5-dihydroxy-6-oxo-7-(phosphooxy)heptanoate synthase: NQK81_43515.
Step 2: 2-Amino-4,5-dihydroxy-6-oxo-7-(phosphooxy)heptanoate <=> 3-Amino-4-hydroxybenzoate. 2-Amino-4,5-dihydroxy-6-oxo-7-(phosphooxy)heptanoate <=> 3-Amino-4-hydroxybenzoate + Orthophosphate + 2 H2O (R10469, EC 4.1.99.20). Catalysed by 3-amino-4-hydroxybenzoic acid synthase: NQK81_43520.
Step 3: 3-Amino-4-hydroxybenzoate <=> Grixazone B. Reaction R10720. No gene is listed for this step.

[Zeaxanthin biosynthesis, lycopene => beta-carotene => zeaxanthin (module M01045, partly present)]
Step 1: Lycopene <=> gamma-Carotene (R05341, EC 5.5.1.19). Catalysed by lycopene beta-cyclase: NQK81_07910.
Step 2: gamma-Carotene <=> beta-Carotene (R03824, EC 5.5.1.19). Catalysed by lycopene beta-cyclase: NQK81_07910.
Step 3: beta-Carotene => beta-Cryptoxanthin. Reaction R07558. No gene is listed for this step.
Step 4: beta-Cryptoxanthin => Zeaxanthin. Reaction R07559. No gene is listed for this step.

[GDP-Man biosynthesis, Fru-6P => GDP-Man (module M01000, partly present)]
Step 1: D-Fructose 6-phosphate <=> D-Mannose 6-phosphate. D-Mannose 6-phosphate <=> D-Fructose 6-phosphate (R00772, EC 5.3.1.8). Catalysed by mannose-6-phosphate isomerase: manA (NQK81_31885), NQK81_34075.
Step 2: D-Mannose 6-phosphate <=> D-Mannose 1-phosphate (R01818, EC 5.4.2.8). Catalysed by phosphomannomutase: NQK81_18380, NQK81_31870.
Step 3: D-Mannose 1-phosphate <=> GDP-mannose. Reaction R00885. No gene is listed for this step.

[Further reactions]
Acetoacetyl-[acp] <=> (3R)-3-Hydroxybutanoyl-[acyl-carrier protein]. (3R)-3-Hydroxybutanoyl-[acyl-carrier protein] + NADP+ <=> Acetoacetyl-[acp] + NADPH + H+ (R04533, EC 1.1.1.100). Catalysed by 3-oxoacyl-[acyl-carrier protein] reductase: NQK81_00020, NQK81_03690, fabG (NQK81_07505), NQK81_12630, NQK81_15790, fabG (NQK81_21375), NQK81_24905, NQK81_25435, NQK81_26750, NQK81_27250, NQK81_44945.
Butyryl-[acp] + Malonyl-[acyl-carrier protein] <=> 3-Oxohexanoyl-[acp]. Butyryl-[acp] + Malonyl-[acyl-carrier protein] <=> 3-Oxohexanoyl-[acp] + CO2 + Acyl-carrier protein (R04952, EC 2.3.1.179). Catalysed by 3-oxoacyl-[acyl-carrier-protein] synthase II: NQK81_02230, NQK81_16310, NQK81_37690, NQK81_41815.
3-Oxohexanoyl-[acp] <=> (3R)-3-Hydroxyhexanoyl-[acyl-carrier protein]. (3R)-3-Hydroxyhexanoyl-[acyl-carrier protein] + NADP+ <=> 3-Oxohexanoyl-[acp] + NADPH + H+ (R04953, EC 1.1.1.100). Catalysed by 3-oxoacyl-[acyl-carrier protein] reductase: NQK81_00020, NQK81_03690, fabG, NQK81_12630, NQK81_15790, NQK81_24905, NQK81_25435, NQK81_26750, NQK81_27250, NQK81_44945.
Hexanoyl-[acp] + Malonyl-[acyl-carrier protein] <=> 3-Oxooctanoyl-[acp]. Hexanoyl-[acp] + Malonyl-[acyl-carrier protein] <=> 3-Oxooctanoyl-[acp] + CO2 + Acyl-carrier protein (R04957, EC 2.3.1.179). Catalysed by 3-oxoacyl-[acyl-carrier-protein] synthase II: NQK81_02230, NQK81_16310, NQK81_37690, NQK81_41815.
3-Oxooctanoyl-[acp] <=> (3R)-3-Hydroxyoctanoyl-[acyl-carrier protein]. (3R)-3-Hydroxyoctanoyl-[acyl-carrier protein] + NADP+ <=> 3-Oxooctanoyl-[acp] + NADPH + H+ (R04536, EC 1.1.1.100). Catalysed by 3-oxoacyl-[acyl-carrier protein] reductase: NQK81_00020, NQK81_03690, fabG, NQK81_12630, NQK81_15790, NQK81_24905, NQK81_25435, NQK81_26750, NQK81_27250, NQK81_44945.
Octanoyl-[acp] + Malonyl-[acyl-carrier protein] <=> 3-Oxodecanoyl-[acp]. Octanoyl-[acp] + Malonyl-[acyl-carrier protein] <=> 3-Oxodecanoyl-[acp] + CO2 + Acyl-carrier protein (R04960, EC 2.3.1.179). Catalysed by 3-oxoacyl-[acyl-carrier-protein] synthase II: NQK81_02230, NQK81_16310, NQK81_37690, NQK81_41815.
3-Oxodecanoyl-[acp] <=> (3R)-3-Hydroxydecanoyl-[acyl-carrier protein]. (3R)-3-Hydroxydecanoyl-[acyl-carrier protein] + NADP+ <=> 3-Oxodecanoyl-[acp] + NADPH (R04534, EC 1.1.1.100). Catalysed by 3-oxoacyl-[acyl-carrier protein] reductase: NQK81_00020, NQK81_03690, fabG, NQK81_12630, NQK81_15790, NQK81_24905, NQK81_25435, NQK81_26750, NQK81_27250, NQK81_44945.
Decanoyl-[acp] + Malonyl-[acyl-carrier protein] <=> 3-Oxododecanoyl-[acp]. Decanoyl-[acp] + Malonyl-[acyl-carrier protein] <=> 3-Oxododecanoyl-[acp] + CO2 + Acyl-carrier protein (R04963, EC 2.3.1.179). Catalysed by 3-oxoacyl-[acyl-carrier-protein] synthase II: NQK81_02230, NQK81_16310, NQK81_37690, NQK81_41815.
3-Oxododecanoyl-[acp] <=> (3R)-3-Hydroxydodecanoyl-[acyl-carrier protein]. (3R)-3-Hydroxydodecanoyl-[acyl-carrier protein] + NADP+ <=> 3-Oxododecanoyl-[acp] + NADPH + H+ (R04964, EC 1.1.1.100). Catalysed by 3-oxoacyl-[acyl-carrier protein] reductase: NQK81_00020, NQK81_03690, fabG, NQK81_12630, NQK81_15790, NQK81_24905, NQK81_25435, NQK81_26750, NQK81_27250, NQK81_44945.
Dodecanoyl-[acyl-carrier protein] + Malonyl-[acyl-carrier protein] <=> 3-Oxotetradecanoyl-[acp]. Dodecanoyl-[acyl-carrier protein] + Malonyl-[acyl-carrier protein] <=> 3-Oxotetradecanoyl-[acp] + CO2 + Acyl-carrier protein (R04726, EC 2.3.1.179). Catalysed by 3-oxoacyl-[acyl-carrier-protein] synthase II: NQK81_02230, NQK81_16310, NQK81_37690, NQK81_41815.
3-Oxotetradecanoyl-[acp] <=> (3R)-3-Hydroxytetradecanoyl-[acyl-carrier protein]. (3R)-3-Hydroxytetradecanoyl-[acyl-carrier protein] + NADP+ <=> 3-Oxotetradecanoyl-[acp] + NADPH + H+ (R04566, EC 1.1.1.100). Catalysed by 3-oxoacyl-[acyl-carrier protein] reductase: NQK81_00020, NQK81_03690, fabG, NQK81_12630, NQK81_15790, NQK81_24905, NQK81_25435, NQK81_26750, NQK81_27250, NQK81_44945.
Tetradecanoyl-[acp] + Malonyl-[acyl-carrier protein] <=> 3-Oxohexadecanoyl-[acp]. Tetradecanoyl-[acp] + Malonyl-[acyl-carrier protein] <=> 3-Oxohexadecanoyl-[acp] + CO2 + Acyl-carrier protein (R04968, EC 2.3.1.179). Catalysed by 3-oxoacyl-[acyl-carrier-protein] synthase II: NQK81_02230, NQK81_16310, NQK81_37690, NQK81_41815.
3-Oxohexadecanoyl-[acp] <=> (3R)-3-Hydroxypalmitoyl-[acyl-carrier protein]. (3R)-3-Hydroxypalmitoyl-[acyl-carrier protein] + NADP+ <=> 3-Oxohexadecanoyl-[acp] + NADPH + H+ (R04543, EC 1.1.1.100). Catalysed by 3-oxoacyl-[acyl-carrier protein] reductase: NQK81_00020, NQK81_03690, fabG, NQK81_12630, NQK81_15790, NQK81_24905, NQK81_25435, NQK81_26750, NQK81_27250, NQK81_44945.
(25R)-3alpha,7alpha,12alpha-Trihydroxy-5beta-cholestan-26-oyl-CoA <=> (25S)-3alpha,7alpha,12alpha-Trihydroxy-5beta-cholestan-26-oyl-CoA (R08734, EC 5.1.99.4). Catalysed by alpha-methylacyl-CoA racemase: NQK81_10140.
(25R)-3alpha,7alpha-Dihydroxy-5beta-cholestanoyl-CoA <=> (25S)-3alpha,7alpha-Dihydroxy-5beta-cholestanoyl-CoA (R08739, EC 5.1.99.4). Catalysed by alpha-methylacyl-CoA racemase: NQK81_10140.
3-Oxopropanoate <=> 3-Hydroxypropanoate. 3-Hydroxypropanoate + NADP+ <=> 3-Oxopropanoate + NADPH + H+ (R09289, EC 1.1.1.-). Catalysed by 3-hydroxypropanoate dehydrogenase: NQK81_43635; 3-hydroxy acid dehydrogenase / malonic semialdehyde reductase: NQK81_13885.
3-Hydroxypropionyl-CoA <=> Propenoyl-CoA. 3-Hydroxypropionyl-CoA <=> Propenoyl-CoA + H2O (R03045, EC 4.2.1.17). Catalysed by enoyl-CoA hydratase: NQK81_20080, NQK81_34165; 3-hydroxyacyl-CoA dehydrogenase / enoyl-CoA hydratase / 3-hydroxybutyryl-CoA epimerase: NQK81_32355.
3-Methylfumaryl-CoA <=> (3S)-Citramalyl-CoA. 3-Methylfumaryl-CoA + H2O <=> (3S)-Citramalyl-CoA (R09282, EC 4.2.1.153). Catalysed by 3-methylfumaryl-CoA hydratase: NQK81_42325.
(3S)-Citramalyl-CoA <=> Acetyl-CoA + Pyruvate (R00237, EC 4.1.3.25). Catalysed by malyl-CoA/(S)-citramalyl-CoA lyase: NQK81_25995.
7,9,12-Octaketide intermediate 3 <=> Octaketide bicyclic intermediate. 7,9,12-Octaketide intermediate 3 <=> Octaketide bicyclic intermediate + H2O (R09305, EC 4.-.-.-). Catalysed by cyclase: NQK81_20770.
Long-chain trans-2-enoyl-[acyl-carrier protein] => Long-chain acyl-[acyl-carrier protein]. Long-chain acyl-[acyl-carrier protein] + NAD+ <=> Long-chain trans-2-enoyl-[acyl-carrier protein] + NADH + H+ (R13261, EC 1.3.1.118). Catalysed by meromycolic acid enoyl-[acyl-carrier protein] reductase: fabI (NQK81_03685).
Very-long-chain trans-2-enoyl-[acyl-carrier protein] => Very-long-chain acyl-[acyl-carrier protein]. Very-long-chain acyl-[acyl-carrier protein] + NAD+ <=> Very-long-chain trans-2-enoyl-[acyl-carrier protein] + NADH + H+ (R13265, EC 1.3.1.118). Catalysed by meromycolic acid enoyl-[acyl-carrier protein] reductase: fabI.
Ultra-long-chain mono-unsaturated trans-2-enoyl-[acyl-carrier protein] <=> Ultra-long-chain mono-unsaturated acyl-[acyl-carrier protein]. Ultra-long-chain mono-unsaturated acyl-[acyl-carrier protein] + NAD+ <=> Ultra-long-chain mono-unsaturated trans-2-enoyl-[acyl-carrier protein] + NADH + H+ (R13269, EC 1.3.1.118). Catalysed by meromycolic acid enoyl-[acyl-carrier protein] reductase: fabI.
Ultra-long-chain di-unsaturated trans-2-enoyl-[acyl-carrier protein] <=> Ultra-long-chain di-unsaturated acyl-[acyl-carrier protein]. Ultra-long-chain di-unsaturated acyl-[acyl-carrier protein] + NAD+ <=> Ultra-long-chain di-unsaturated trans-2-enoyl-[acyl-carrier protein] + NADH + H+ (R13273, EC 1.3.1.118). Catalysed by meromycolic acid enoyl-[acyl-carrier protein] reductase: fabI.
OPC8-CoA <=> trans-2-Enoyl-OPC8-CoA. OPC8-CoA + FAD <=> trans-2-Enoyl-OPC8-CoA + FADH2 (R07888, EC 1.3.3.6). Catalysed by acyl-CoA oxidase: NQK81_31505.
3-Oxo-OPC8-CoA <=> OPC6-CoA. OPC6-CoA + Acetyl-CoA <=> CoA + 3-Oxo-OPC8-CoA (R07891, EC 2.3.1.16). Catalysed by acetyl-CoA acyltransferase: NQK81_09715, NQK81_09835, NQK81_03240, NQK81_09245, NQK81_16455.
OPC6-CoA <=> trans-2-Enoyl-OPC6-CoA. OPC6-CoA + FAD <=> trans-2-Enoyl-OPC6-CoA + FADH2 (R07892, EC 1.3.3.6). Catalysed by acyl-CoA oxidase: NQK81_31505.
3-Oxo-OPC6-CoA <=> OPC4-CoA. OPC4-CoA + Acetyl-CoA <=> CoA + 3-Oxo-OPC6-CoA (R07895, EC 2.3.1.16). Catalysed by acetyl-CoA acyltransferase: NQK81_09715, NQK81_09835, NQK81_03240, NQK81_09245, NQK81_16455.
OPC4-CoA <=> trans-2-Enoyl-OPC4-CoA. OPC4-CoA + FAD <=> trans-2-Enoyl-OPC4-CoA + FADH2 (R07896, EC 1.3.3.6). Catalysed by acyl-CoA oxidase: NQK81_31505.
3-Oxo-OPC4-CoA <=> (+)-7-Isojasmonic acid CoA. (+)-7-Isojasmonic acid CoA + Acetyl-CoA <=> CoA + 3-Oxo-OPC4-CoA (R07899, EC 2.3.1.16). Catalysed by acetyl-CoA acyltransferase: NQK81_09715, NQK81_09835, NQK81_03240, NQK81_09245, NQK81_16455.
Pyruvate <=> Oxaloacetate. ATP + Pyruvate + HCO3- <=> ADP + Orthophosphate + Oxaloacetate (R00344, EC 6.4.1.1). Catalysed by pyruvate carboxylase: NQK81_36125.
(2S)-Ethylmalonyl-CoA <=> (2R)-Ethylmalonyl-CoA (R09979, EC 5.1.99.1). Catalysed by methylmalonyl-CoA/ethylmalonyl-CoA epimerase: mce.
(2R)-Ethylmalonyl-CoA <=> (2S)-Methylsuccinyl-CoA (R09292, EC 5.4.99.63). Catalysed by ethylmalonyl-CoA mutase: NQK81_33095.
D-Erythrose 4-phosphate + Glycerone phosphate <=> Sedoheptulose 1,7-bisphosphate. Sedoheptulose 1,7-bisphosphate <=> Glycerone phosphate + D-Erythrose 4-phosphate (R01829, EC 4.1.2.13). Catalysed by fructose-bisphosphate aldolase, class II: fbaA, NQK81_40890.
Cobalt-sirohydrochlorin <=> Cobalt-factor III. Cobalt-sirohydrochlorin + S-Adenosyl-L-methionine <=> Cobalt-factor III + S-Adenosyl-L-homocysteine (R05808, EC 2.1.1.151). Catalysed by precorrin-2 C20-methyltransferase / precorrin-3B C17-methyltransferase: NQK81_14660.
Cobalt-precorrin 4 <=> Cobalt-precorrin 5A. Cobalt-precorrin 4 + S-Adenosyl-L-methionine <=> Cobalt-precorrin 5A + S-Adenosyl-L-homocysteine (R05810, EC 2.1.1.271). Catalysed by precorrin-4/cobalt-precorrin-4 C11-methyltransferase: cobM.
Cobalt-precorrin 6 <=> Cobalt-dihydro-precorrin 6. Cobalt-precorrin 6 + NADH + H+ <=> Cobalt-dihydro-precorrin 6 + NAD+ (R05812, EC 1.3.1.106). Catalysed by precorrin-6A/cobalt-precorrin-6A reductase: NQK81_14635.
Cobalt-dihydro-precorrin 6 <=> Cobalt-precorrin 7. Cobalt-dihydro-precorrin 6 + S-Adenosyl-L-methionine <=> Cobalt-precorrin 7 + S-Adenosyl-L-homocysteine + CO2 (R07774, EC 2.1.1.196). Catalysed by precorrin-6B C5,15-methyltransferase / cobalt-precorrin-6B C5,C15-methyltransferase: cbiE.
Cobalt-precorrin 7 <=> Cobalt-precorrin 8. Cobalt-precorrin 7 + S-Adenosyl-L-methionine <=> Cobalt-precorrin 8 + S-Adenosyl-L-homocysteine (R07775, EC 2.1.1.289). Catalysed by precorrin-6B C5,15-methyltransferase / cobalt-precorrin-6B C5,C15-methyltransferase: cbiE.
Cobalt-precorrin 8 <=> Cobyrinate (R05814, EC 5.4.99.60). Catalysed by precorrin-8X/cobalt-precorrin-8 methylmutase: NQK81_14665.
Cobyrinate <=> Cob(II)yrinate a,c diamide. Cobyrinate + 2 L-Glutamine + 2 ATP + 2 H2O <=> Cob(II)yrinate a,c diamide + 2 L-Glutamate + 2 ADP + 2 Orthophosphate (R05815, EC 6.3.5.11). Catalysed by cobyrinic acid a,c-diamide synthase: NQK81_14605.
Dolichyl phosphate D-mannose + [Protein]-L-serine <=> (Man)1 (Ser/Thr)1. Dolichyl phosphate D-mannose + [Protein]-L-serine <=> Dolichyl phosphate + G13027 (R07620, EC 2.4.1.109). Catalysed by dolichyl-phosphate-mannose-protein mannosyltransferase: NQK81_30880.
L-Lysine <=> D-Lysine (R00460, EC 5.1.1.10). Catalysed by amino-acid racemase: NQK81_33360.
L-2-Aminoadipate <=> 2-Oxoadipate. L-2-Aminoadipate + 2-Oxoglutarate <=> 2-Oxoadipate + L-Glutamate (R01939, EC 2.6.1.39). Catalysed by 2-aminoadipate transaminase: NQK81_04895, NQK81_25575.
Hydroxypyruvate <=> D-Glycerate. D-Glycerate + NAD+ <=> Hydroxypyruvate + NADH + H+ (R01388, EC 1.1.1.26). Catalysed by glyoxylate reductase: NQK81_36535.
D-Glycerate <=> 2-Phospho-D-glycerate. D-Glycerate + ATP <=> 2-Phospho-D-glycerate + ADP (R08572, EC 2.7.1.165). Catalysed by glycerate 2-kinase: NQK81_14705, NQK81_36530.
UDP-N-acetyl-alpha-D-glucosamine <=> UDP-3-O-(3-hydroxytetradecanoyl)-N-acetylglucosamine. (3R)-3-Hydroxytetradecanoyl-[acyl-carrier protein] + UDP-N-acetyl-alpha-D-glucosamine <=> Acyl-carrier protein + UDP-3-O-(3-hydroxytetradecanoyl)-N-acetylglucosamine (R04567, EC 2.3.1.129). Catalysed by UDP-N-acetylglucosamine acyltransferase: NQK81_26740.
2-Phosphoglycolate <=> Glycolate. 2-Phosphoglycolate + H2O <=> Glycolate + Orthophosphate (R01334, EC 3.1.3.18). Catalysed by phosphoglycolate phosphatase: NQK81_29160.
Glycolate + Oxygen <=> Glyoxylate + Hydrogen peroxide (R00475, EC 1.1.3.15). Catalysed by glycolate dehydrogenase FAD-linked subunit: NQK81_24345, NQK81_32405.
Glyoxylate + L-Glutamate <=> 2-Oxoglutarate + Glycine. Glycine + 2-Oxoglutarate <=> Glyoxylate + L-Glutamate (R00372, EC 2.6.1.-). Catalysed by 2-aminoadipate transaminase: NQK81_04895, NQK81_25575.
Glyoxylate <=> Glycine. L-Alanine + Glyoxylate <=> Pyruvate + Glycine (R00369, EC 2.6.1.-). Catalysed by 2-aminoadipate transaminase: NQK81_04895, NQK81_25575.
Malonyl-[acp] methyl ester <=> 3-Ketoglutaryl-[acp] methyl ester. Malonyl-[acp] methyl ester + Malonyl-[acyl-carrier protein] <=> 3-Ketoglutaryl-[acp] methyl ester + CO2 + Acyl-carrier protein (R10115, EC 2.3.1.179). Catalysed by 3-oxoacyl-[acyl-carrier-protein] synthase II: NQK81_02230, NQK81_16310, NQK81_37690, NQK81_41815.
3-Ketoglutaryl-[acp] methyl ester <=> 3-Hydroxyglutaryl-[acp] methyl ester. 3-Ketoglutaryl-[acp] methyl ester + NADPH + H+ <=> 3-Hydroxyglutaryl-[acp] methyl ester + NADP+ (R10116, EC 1.1.1.100). Catalysed by 3-oxoacyl-[acyl-carrier protein] reductase: NQK81_00020, NQK81_03690, fabG, NQK81_12630, NQK81_15790, NQK81_24905, NQK81_25435, NQK81_26750, NQK81_27250, NQK81_44945.
Glutaryl-[acp] methyl ester <=> 3-Ketopimeloyl-[acp] methyl ester. Glutaryl-[acp] methyl ester + Malonyl-[acyl-carrier protein] <=> 3-Ketopimeloyl-[acp] methyl ester + CO2 + Acyl-carrier protein (R10119, EC 2.3.1.179). Catalysed by 3-oxoacyl-[acyl-carrier-protein] synthase II: NQK81_02230, NQK81_16310, NQK81_37690, NQK81_41815.
3-Ketopimeloyl-[acp] methyl ester <=> 3-Hydroxypimeloyl-[acp] methyl ester. 3-Ketopimeloyl-[acp] methyl ester + NADPH + H+ <=> 3-Hydroxypimeloyl-[acp] methyl ester + NADP+ (R10120, EC 1.1.1.100). Catalysed by 3-oxoacyl-[acyl-carrier protein] reductase: NQK81_00020, NQK81_03690, fabG, NQK81_12630, NQK81_15790, NQK81_24905, NQK81_25435, NQK81_26750, NQK81_27250, NQK81_44945.
Uridine <=> alpha-D-Ribose 1-phosphate. Uridine + Orthophosphate <=> Uracil + alpha-D-Ribose 1-phosphate (R01876, EC 2.4.2.3). Catalysed by uridine phosphorylase: NQK81_08650.
D-Ribulose 1-phosphate <=> Glycerone phosphate. D-Ribulose 1-phosphate <=> Glycerone phosphate + Glycolaldehyde (R12696, EC 4.1.2.17). Catalysed by L-fuculose-phosphate aldolase: NQK81_22450.
2-Methoxy-6-all-trans-polyprenyl-1,4-benzoquinol <=> 5-Methoxy-2-methyl-3-(all-trans-polyprenyl)benzene-1,4-diol. S-Adenosyl-L-methionine + 2-Methoxy-6-all-trans-polyprenyl-1,4-benzoquinol <=> S-Adenosyl-L-homocysteine + 5-Methoxy-2-methyl-3-(all-trans-polyprenyl)benzene-1,4-diol (R09737, EC 2.1.1.201). Catalysed by demethylmenaquinone methyltransferase / 2-methoxy-6-polyprenyl-1,4-benzoquinol methylase: NQK81_20240.
UDP-glucose <=> UDP-glucuronate. UDP-glucose + H2O + 2 NAD+ <=> UDP-glucuronate + 2 NADH + 2 H+ (R00286, EC 1.1.1.22). Catalysed by UDPglucose 6-dehydrogenase: NQK81_06665, NQK81_26145, NQK81_32675.
D-Xylulose <=> D-Xylulose 5-phosphate. ATP + D-Xylulose <=> ADP + D-Xylulose 5-phosphate (R01639, EC 2.7.1.17). Catalysed by xylulokinase: xylB (NQK81_19195), NQK81_41160.
trans-Cinnamate <=> cis-3-(3-Carboxyethenyl)-3,5-cyclohexadiene-1,2-diol. trans-Cinnamate + Oxygen + NADH + H+ <=> cis-3-(3-Carboxyethenyl)-3,5-cyclohexadiene-1,2-diol + NAD+ (R06783, EC 1.14.12.19). Catalysed by 3-phenylpropionate/trans-cinnamate dioxygenase ferredoxin reductase component: NQK81_20785, NQK81_36435; 3-phenylpropionate/trans-cinnamate dioxygenase ferredoxin component: NQK81_31965.
p-Tolualdehyde <=> Toluate. p-Tolualdehyde + NADP+ + H2O <=> Toluate + NADPH + H+ (R05289, EC 1.2.1.28). Catalysed by benzaldehyde dehydrogenase (NAD): NQK81_18275.
2-Methylbenzaldehyde <=> o-Toluate. 2-Methylbenzaldehyde + NADP+ + H2O <=> o-Toluate + NADPH + H+ (R05663, EC 1.2.1.28). Catalysed by benzaldehyde dehydrogenase (NAD): NQK81_18275.
3-Methylbenzaldehyde <=> m-Methylbenzoate. 3-Methylbenzaldehyde + NADP+ + H2O <=> m-Methylbenzoate + NADPH + H+ (R05664, EC 1.2.1.28). Catalysed by benzaldehyde dehydrogenase (NAD): NQK81_18275.
L-Galactose <=> L-Galactono-1,4-lactone. L-Galactose + NAD+ <=> L-Galactono-1,4-lactone + NADH + H+ (R07675, EC 1.1.1.122). Catalysed by D-threo-aldose 1-dehydrogenase: NQK81_06495, NQK81_36485.
(6Z,9Z,12Z,15Z,18Z,21Z)-Tetracosahexaenoyl-CoA => (2E,6Z,9Z,12Z,15Z,18Z,21Z)-Tetracosaheptaenoyl-CoA. (6Z,9Z,12Z,15Z,18Z,21Z)-Tetracosahexaenoyl-CoA + Oxygen <=> (2E,6Z,9Z,12Z,15Z,18Z,21Z)-Tetracosaheptaenoyl-CoA + Hydrogen peroxide (R07934, EC 1.3.3.6). Catalysed by acyl-CoA oxidase: NQK81_31505.
(6Z,9Z,12Z,15Z,18Z)-Tetracosapentaenoyl-CoA => (2E,6Z,9Z,12Z,15Z,18Z)-Tetracosahexaenoyl-CoA. (6Z,9Z,12Z,15Z,18Z)-Tetracosapentaenoyl-CoA + Oxygen <=> (2E,6Z,9Z,12Z,15Z,18Z)-Tetracosahexaenoyl-CoA + Hydrogen peroxide (R07950, EC 1.3.3.6). Catalysed by acyl-CoA oxidase: NQK81_31505.
Anthraniloyl-CoA <=> 2-Methylquinolin-4-ol. Anthraniloyl-CoA + 2 Malonyl-CoA <=> 2-Methylquinolin-4-ol + 3 CO2 + 3 CoA (R12049, EC 2.3.1.-). Catalysed by acyl carrier protein: NQK81_05950, NQK81_37695, NQK81_40190, NQK81_42645.
Indoleglycerol phosphate <=> Indole. Indoleglycerol phosphate <=> Indole + D-Glyceraldehyde 3-phosphate (R02340, EC 4.2.1.20). Catalysed by tryptophan synthase alpha chain: trpA; tryptophan synthase beta chain: trpB; tryptophan synthase beta chain: NQK81_14385.
Acetyl phosphate <=> Acetyl-CoA. Acetyl-CoA + Orthophosphate <=> CoA + Acetyl phosphate (R00230, EC 2.3.1.8). Catalysed by phosphotransacetylase: NQK81_43155.
Acetate <=> Acetyl-CoA. ATP + Acetate + CoA <=> AMP + Diphosphate + Acetyl-CoA (R00235, EC 6.2.1.1). Catalysed by acetyl-CoA synthetase: NQK81_03985, acs (NQK81_23060), NQK81_44430.
L-Gulonate <=> L-Gulono-1,4-lactone. L-Gulono-1,4-lactone + H2O <=> L-Gulonate (R02933, EC 3.1.1.17). Catalysed by gluconolactonase: NQK81_38340.
5,10-Methylenetetrahydrofolate <=> 5-Methyltetrahydrofolate. 5-Methyltetrahydrofolate + NAD+ <=> 5,10-Methylenetetrahydrofolate + NADH + H+ (R07168, EC 1.5.1.54). Catalysed by methylenetetrahydrofolate reductase (NADH): NQK81_10760.
2-Oxo-3-hydroxy-4-phosphobutanoate <=> O-Phospho-4-hydroxy-L-threonine. O-Phospho-4-hydroxy-L-threonine + 2-Oxoglutarate <=> 2-Oxo-3-hydroxy-4-phosphobutanoate + L-Glutamate (R05085, EC 2.6.1.52). Catalysed by phosphoserine aminotransferase: serC.
Pyridoxine phosphate <=> Pyridoxal phosphate. Pyridoxine phosphate + Oxygen <=> Hydrogen peroxide + Pyridoxal phosphate (R00278, EC 1.4.3.5). Catalysed by pyridoxamine 5'-phosphate oxidase: NQK81_25735, pdxH (NQK81_29475).
L-4-Hydroxyphenylglycine + L-Arginine + L-Serine <=> Nocardicin G. 5 ATP + 3 L-4-Hydroxyphenylglycine + L-Arginine + L-Serine + H2O <=> 5 AMP + 5 Diphosphate + Nocardicin G + L-4-Hydroxyphenylglycyl-L-arginine (R10880). Catalysed by MbtH protein: NQK81_04190, NQK81_15495.
2-Dehydro-3-deoxy-D-gluconate <=> 2-Dehydro-3-deoxy-6-phospho-D-gluconate. ATP + 2-Dehydro-3-deoxy-D-gluconate <=> ADP + 2-Dehydro-3-deoxy-6-phospho-D-gluconate (R01541, EC 2.7.1.45). Catalysed by 2-dehydro-3-deoxygluconokinase: NQK81_41465.
O-Phospho-L-serine <=> N-[(2S)-2-Amino-2-carboxyethyl]-L-glutamate. O-Phospho-L-serine + L-Glutamate <=> N-[(2S)-2-Amino-2-carboxyethyl]-L-glutamate + Orthophosphate (R11705, EC 2.5.1.140). Catalysed by N-(2-amino-2-carboxyethyl)-L-glutamate synthase: sbnA (NQK81_39475).
Thiamin monophosphate <=> Thiamine. Thiamin monophosphate + H2O <=> Thiamine + Orthophosphate (R02135, EC 3.1.3.1, 3.1.3.100). Catalysed by alkaline phosphatase: NQK81_39135; ribosome biogenesis GTPase / thiamine phosphate phosphatase: rsgA (NQK81_32050).
2-trans,6-trans-Farnesal <=> Farnesoic acid. 2-trans,6-trans-Farnesal + NAD+ + H2O <=> Farnesoic acid + NADH + H+ (R08146, EC 1.2.1.3). Catalysed by aldehyde dehydrogenase (NAD+): NQK81_00115, NQK81_00565, NQK81_18475, NQK81_28150.
L-Threonine <=> 2-Oxobutanoate. L-Threonine <=> 2-Oxobutanoate + Ammonia (R00996, EC 4.3.1.19). Catalysed by threonine dehydratase: NQK81_23485, NQK81_28755, ilvA, NQK81_36645, NQK81_39480.
(Gal)1 (GlcNAc)2 (S)1 <=> (Gal)1 (GlcNAc)1 (S)1. G13074 + H2O <=> G01391 + N-Acetyl-D-glucosamine (R07809, EC 3.2.1.52). Catalysed by hexosaminidase: NQK81_12390, NQK81_30590, NQK81_41425.
(Gal)1 (GlcNAc)2 (S)2 <=> (Gal)1 (GlcNAc)1 (S)1. G13073 + H2O <=> G01391 + N-Acetyl-D-glucosamine 6-sulfate (R07810, EC 3.2.1.52). Catalysed by hexosaminidase: NQK81_12390, NQK81_30590, NQK81_41425.
7,8-Dihydroneopterin 3'-triphosphate <=> 6-Pyruvoyltetrahydropterin. 7,8-Dihydroneopterin 3'-triphosphate <=> 6-Pyruvoyltetrahydropterin + Triphosphate (R04286, EC 4.2.3.12). Catalysed by 6-pyruvoyltetrahydropterin/6-carboxytetrahydropterin synthase: NQK81_22220, NQK81_27520.
6-Amino-6-deoxyfutalosine <=> Futalosine. 6-Amino-6-deoxyfutalosine + H2O <=> Futalosine + Ammonia (R10695, EC 3.5.4.40). Catalysed by aminodeoxyfutalosine deaminase: add (NQK81_10980).
Very-long-chain acyl-CoA <=> Very-long-chain alpha-carboxyacyl-CoA. ATP + Very-long-chain acyl-CoA + HCO3- <=> ADP + Orthophosphate + Very-long-chain alpha-carboxyacyl-CoA (R13256, EC 6.4.1.-). Catalysed by acetyl-CoA/propionyl-CoA/long-chain acyl-CoA carboxylase, biotin carboxylase, biotin carboxyl carrier protein: NQK81_18250; propionyl-CoA/long-chain acyl-CoA carboxylase carboxyl transferase subunit: NQK81_18200; acyl-CoA carboxylase epsilon subunit: NQK81_18205.
(2R)-O-Phospho-3-sulfolactate <=> (2R)-3-Sulfolactate. (2R)-O-Phospho-3-sulfolactate + H2O <=> (2R)-3-Sulfolactate + Orthophosphate (R05789, EC 3.1.3.71). Catalysed by 2-phosphosulfolactate phosphatase: NQK81_13040.
(2R)-3-Sulfolactate <=> 3-Sulfopyruvate. (2R)-3-Sulfolactate + NAD+ <=> 3-Sulfopyruvate + NADH + H+ (R07136, EC 1.1.1.37). Catalysed by malate dehydrogenase: NQK81_00370.
Propanoyl-CoA <=> Propenoyl-CoA. Propanoyl-CoA + Oxygen <=> Propenoyl-CoA + Hydrogen peroxide (R12356, EC 1.3.3.6). Catalysed by acyl-CoA oxidase: NQK81_31505.
3-Oxopropanoate <=> Acetyl-CoA. 3-Oxopropanoate + CoA + NAD+ <=> Acetyl-CoA + CO2 + NADH + H+ (R00705, EC 1.2.1.18, 1.2.1.27). Catalysed by malonate-semialdehyde dehydrogenase (acetylating) / methylmalonate-semialdehyde dehydrogenase: NQK81_12160, NQK81_40820.
3-Oxopropanoate <=> Acetyl-CoA. 3-Oxopropanoate + CoA + NADP+ <=> Acetyl-CoA + CO2 + NADPH + H+ (R00706, EC 1.2.1.18). Catalysed by malonate-semialdehyde dehydrogenase (acetylating) / methylmalonate-semialdehyde dehydrogenase: NQK81_12160, NQK81_40820.
N-Acylsphingosine <=> Sphingosine. N-Acylsphingosine + H2O <=> Fatty acid + Sphingosine (R01494, EC 3.5.1.23). Catalysed by neutral ceramidase: NQK81_04105.
2-Hydroxy-5-carboxymethylmuconate semialdehyde <=> 5-Carboxymethyl-2-hydroxymuconate. 2-Hydroxy-5-carboxymethylmuconate semialdehyde + NAD+ + H2O <=> 5-Carboxymethyl-2-hydroxymuconate + NADH + H+ (R04418, EC 1.2.1.60). Catalysed by 5-carboxymethyl-2-hydroxymuconic-semialdehyde dehydrogenase: hpaE (NQK81_44640).
L-Ribulose 5-phosphate <=> D-Xylulose 5-phosphate (R05850, EC 5.1.3.4). Catalysed by L-ribulose-5-phosphate 4-epimerase: NQK81_44560.
dTDP-4-oxo-2,6-dideoxy-D-allose <=> dTDP-4-oxo-2,6-dideoxy-L-mannose (R06433, EC 5.1.3.-). Catalysed by 5-epimerase: NQK81_15385, NQK81_32135.
GTP <=> (8S)-3',8-Cyclo-7,8-dihydroguanosine 5'-triphosphate. GTP + S-Adenosyl-L-methionine + Reduced acceptor <=> (8S)-3',8-Cyclo-7,8-dihydroguanosine 5'-triphosphate + 5'-Deoxyadenosine + L-Methionine + Acceptor (R09394, EC 4.1.99.22). Catalysed by GTP 3',8-cyclase: moaA (NQK81_29095).
(8S)-3',8-Cyclo-7,8-dihydroguanosine 5'-triphosphate <=> Precursor Z. (8S)-3',8-Cyclo-7,8-dihydroguanosine 5'-triphosphate + H2O <=> Precursor Z + Diphosphate (R11372, EC 4.6.1.17). Catalysed by cyclic pyranopterin monophosphate synthase: moaC (NQK81_29065).
Adenylated molybdopterin <=> Molybdoenzyme molybdenum cofactor. Adenylated molybdopterin + Molybdate <=> Molybdoenzyme molybdenum cofactor + AMP + H2O (R09735, EC 2.10.1.1). Catalysed by molybdopterin molybdotransferase: NQK81_28880, NQK81_30490.
3-Aminopropanal <=> beta-Alanine. 3-Aminopropanal + NAD+ + H2O <=> beta-Alanine + NADH + H+ (R00904, EC 1.2.1.3). Catalysed by aldehyde dehydrogenase (NAD+): NQK81_00115, NQK81_00565, NQK81_18475, NQK81_28150.
8-Amino-7-(carboxyamino)nonanoate <=> Dethiobiotin. 8-Amino-7-(carboxyamino)nonanoate + ATP <=> Dethiobiotin + ADP + Orthophosphate (R12934, EC 6.3.3.3). Catalysed by dethiobiotin synthetase: bioD.
D-Glucose 1-phosphate <=> CDP-glucose. CTP + D-Glucose 1-phosphate <=> Diphosphate + CDP-glucose (R00956, EC 2.7.7.33). Catalysed by glucose-1-phosphate cytidylyltransferase: NQK81_19945.
UDP-N-acetyl-alpha-D-glucosamine <=> UDP-N-acetyl-2-amino-2-deoxy-D-glucuronate. UDP-N-acetyl-alpha-D-glucosamine + 2 NAD+ + H2O <=> UDP-N-acetyl-2-amino-2-deoxy-D-glucuronate + 2 NADH + 2 H+ (R00421, EC 1.1.1.136). Catalysed by UDP-N-acetyl-D-glucosamine dehydrogenase: NQK81_39540.
1D-myo-Inositol 3-phosphate <=> myo-Inositol. 1D-myo-Inositol 3-phosphate + H2O <=> myo-Inositol + Orthophosphate (R01187, EC 3.1.3.25). Catalysed by myo-inositol-1(or 4)-monophosphatase: NQK81_09420, NQK81_16245, NQK81_20260, NQK81_22230, NQK81_27510.
L-Arginine <=> Agmatine. L-Arginine <=> Agmatine + CO2 (R00566, EC 4.1.1.19). Catalysed by arginine decarboxylase: NQK81_35740.
N4-Acetylaminobutanal <=> 4-Acetamidobutanoate. N4-Acetylaminobutanal + NAD+ + H2O <=> 4-Acetamidobutanoate + NADH + H+ (R05050, EC 1.2.1.3). Catalysed by aldehyde dehydrogenase (NAD+): NQK81_00115, NQK81_00565, NQK81_18475, NQK81_28150.
1-Acyl-sn-glycerol 3-phosphate <=> Phosphatidate. Phosphatidate + CoA <=> 1-Acyl-sn-glycerol 3-phosphate + Acyl-CoA (R02241, EC 2.3.1.51). Catalysed by 1-acyl-sn-glycerol-3-phosphate acyltransferase: NQK81_10240, NQK81_17725, NQK81_41775.
1,2-Diacyl-sn-glycerol <=> Triacylglycerol. Triacylglycerol + CoA <=> 1,2-Diacyl-sn-glycerol + Acyl-CoA (R02251, EC 2.3.1.20). Catalysed by wax synthase / diacylglycerol O-acyltransferase: NQK81_10005, NQK81_32025, NQK81_32520, NQK81_38630.
dTDP-3-oxo-4,6-dideoxy-D-glucose <=> dTDP-3-amino-3,4,6-trideoxy-D-glucose. dTDP-3-oxo-4,6-dideoxy-D-glucose + L-Glutamate <=> dTDP-3-amino-3,4,6-trideoxy-D-glucose + 2-Oxoglutarate (R06426, EC 2.6.1.106). Catalysed by dTDP-3-amino-2,3,6-trideoxy-4-keto-D-glucose/dTDP-3-amino-3,4,6-trideoxy-alpha-D-glucose/dTDP-2,6-dideoxy-D-kanosamine transaminase: NQK81_15390.
dTDP-3-oxo-2,6-dideoxy-D-glucose <=> dTDP-2,6-dideoxy-D-kanosamine (R08928). Catalysed by dTDP-3-amino-2,3,6-trideoxy-4-keto-D-glucose/dTDP-3-amino-3,4,6-trideoxy-alpha-D-glucose/dTDP-2,6-dideoxy-D-kanosamine transaminase: NQK81_15390.
